One subsystem of Path2Models BMID000000141198, a genome-scale metabolic model of Corynebacterium aurimucosum (strain ATCC 700975 / DSM 44827 / CN-1): 28 reactions and 30 genes.
The model assigns no subsystems; reactions are grouped by the KEGG pathway of their KEGG reaction, so a group may be only a fragment of its pathway. Arrows are two-way because the pipeline did not curate directions.

1. 5,10-methylenetetrahydrofolate,NADPH:dUMP C-methyltransferase, EC 2.1.1.148
   H(+) + (6R)-5,10-methylenetetrahydrofolate + dUMP + NADPH <=> dTMP + NADP(+) + (6S)-5,6,7,8-tetrahydrofolate  (intracellular)
   Genes: thyX [cauri_1516] or MetaCyc_GMCS_477_MONOMER

2. 5,10-Methylenetetrahydrofolate:dUMP C-methyltransferase, EC 2.1.1.45
   (6R)-5,10-methylenetetrahydrofolate + dUMP <=> dTMP + dihydrofolate(2-)  (intracellular)
   Genes: CAURI_RS04195 [cauri_0792] or MetaCyc_GMCS_2359_MONOMER or MetaCyc_GMCS_2438_MONOMER

3. 5,6,7,8-tetrahydrofolate:NAD+ oxidoreductase, EC 1.5.1.3
   H(+) + NADH(2-) + dihydrofolate(2-) <=> (6S)-5,6,7,8-tetrahydrofolate + NAD(+)  (intracellular)
   Genes: CAURI_RS04190 [cauri_0791]

4. dihydrofolate:NAD+ oxidoreductase, EC 1.5.1.3
   H(+) + NADH(2-) + folate <=> dihydrofolate(2-) + NAD(+)  (intracellular)
   Genes: CAURI_RS04190 [cauri_0791]

5. 5,6,7,8-tetrahydrofolate:NADP+ oxidoreductase, EC 1.5.1.3
   H(+) + dihydrofolate(2-) + NADPH <=> NADP(+) + (6S)-5,6,7,8-tetrahydrofolate  (intracellular)
   Genes: CAURI_RS04190 [cauri_0791] or MetaCyc_GMCS_2439_MONOMER

6. dihydrofolate:NADP+ oxidoreductase, EC 1.5.1.3
   H(+) + NADPH + folate <=> dihydrofolate(2-) + NADP(+)  (intracellular)
   Genes: CAURI_RS04190 [cauri_0791]

7. 5-methyltetrahydrofolate:NADP+ oxidoreductase, EC 1.5.1.20, 1.7.99.5
   H(+) + (6R)-5,10-methylenetetrahydrofolate + NADPH <=> 5-methyltetrahydrofolate(2-) + NADP(+)  (intracellular)
   Genes: CAURI_RS00250 [cauri_0019]

8. 5-methyltetrahydrofolate:NAD+ oxidoreductase, EC 1.5.1.20
   H(+) + NADH(2-) + (6R)-5,10-methylenetetrahydrofolate <=> 5-methyltetrahydrofolate(2-) + NAD(+)  (intracellular)
   Genes: CAURI_RS00250 [cauri_0019] or MetaCyc_GMCS_2191_MONOMER

9. 5-Methyltetrahydrofolate:L-homocysteine S-methyltransferase, EC 2.1.1.13, 2.1.1.14
   L-methionine zwitterion + (6S)-5,6,7,8-tetrahydrofolate <=> homocysteine zwitterion + 5-methyltetrahydrofolate(2-)  (intracellular)
   Genes: metE [cauri_0020] or mmuM [cauri_0617] or CAURI_RS08570 [cauri_1643]

10. 5-methyltetrahydrofolate:ferredoxin oxidoreductase, EC 1.5.7.1
   2 H(+) + 2 reduced ferredoxin + (6R)-5,10-methylenetetrahydrofolate <=> 2 oxidized ferredoxin + 5-methyltetrahydrofolate(2-)  (intracellular)
   Genes: CAURI_RS00250 [cauri_0019] or MetaCyc_GMCS_2191_MONOMER

11. Trimethylsulfonium:tetrahydrofolate N-methyltransferase, EC 2.1.1.19
   H(+) + 5-methyltetrahydrofolate(2-) + dimethyl sulfide <=> trimethylsulfonium + (6S)-5,6,7,8-tetrahydrofolate  (intracellular)

12. 10-Formyltetrahydrofolate:5'-phosphoribosylglycinamide formyltransferase, EC 2.1.2.2
   H(+) + N(2)-formyl-N(1)-(5-phospho-D-ribosyl)glycinamide(2-) + (6S)-5,6,7,8-tetrahydrofolate <=> 10-formyltetrahydrofolate(2-) + N(1)-(5-phospho-D-ribosyl)glycinamide(1-)  (intracellular)
   Genes: purN [cauri_0809] or purT [cauri_2294] or purH [cauri_0810] or CAURI_RS06565 [cauri_1257] or MetaCyc_GMCS_1567_MONOMER or MetaCyc_GMCS_605_MONOMER

13. 10-Formyltetrahydrofolate:5'-phosphoribosyl-5-amino-4-imidazolecarboxamide formyltransferase, EC 2.1.2.3
   10-formyltetrahydrofolate(2-) + 5-amino-1-(5-phospho-D-ribosyl)imidazole-4-carboxamide(2-) <=> 5-formamido-1-(5-phospho-D-ribosyl)imidazole-4-carboxamide(2-) + (6S)-5,6,7,8-tetrahydrofolate  (intracellular)
   Genes: purH [cauri_0810] or purN [cauri_0809] or CAURI_RS06565 [cauri_1257] or purT [cauri_2294] or MetaCyc_GMCS_604_MONOMER

14. 5,10-Methylenetetrahydrofolate:glycine hydroxymethyltransferase, EC 2.1.2.1
   (6R)-5,10-methylenetetrahydrofolate + H2O + glycine <=> L-serine + (6S)-5,6,7,8-tetrahydrofolate  (intracellular)
   Genes: glyA [cauri_0929] or gcvT [cauri_1714] or MetaCyc_GMCS_1808_MONOMER or MetaCyc_GMCS_899_MONOMER

15. S-aminomethyldihydrolipoylprotein:(6S)-tetrahydrofolate aminomethyltransferase (ammonia-forming), EC 2.1.2.10
   NH4(+) + dihydrolipoylprotein + (6R)-5,10-methylenetetrahydrofolate <=> (6S)-5,6,7,8-tetrahydrofolate + S(8)-aminomethyldihydrolipoylprotein  (intracellular)
   Genes: gcvT [cauri_1714] or glyA [cauri_0929]

16. R04326, EC 2.1.2.2
   H2O + N(1)-(5-phospho-D-ribosyl)glycinamide(1-) + (6R)-5,10-methenyltetrahydrofolate <=> 2 H(+) + N(2)-formyl-N(1)-(5-phospho-D-ribosyl)glycinamide(2-) + (6S)-5,6,7,8-tetrahydrofolate  (intracellular)
   Genes: purN [cauri_0809] or purT [cauri_2294]

17. 10-Formyltetrahydrofolate:L-methionyl-tRNA N-formyltransferase, EC 2.1.2.9
   (6S)-5,6,7,8-tetrahydrofolate + N-formylmethionyl-tRNA(fMet) <=> 10-formyltetrahydrofolate(2-) + Met-tRNA(Met)  (intracellular)
   Genes: fmt [cauri_1188] or CAURI_RS10425 [cauri_1992]

18. 5,10-Methenyltetrahydrofolate 5-hydrolase (decyclizing), EC 3.5.4.9, 6.3.4.3
   H2O + (6R)-5,10-methenyltetrahydrofolate <=> H(+) + 10-formyltetrahydrofolate(2-)  (intracellular)
   Genes: CAURI_RS02735 [cauri_0510] or MetaCyc_GMCS_1237_MONOMER

19. Formate:tetrahydrofolate ligase (ADP-forming), EC 3.5.4.9, 6.3.4.3
   ATP + formate + (6S)-5,6,7,8-tetrahydrofolate <=> 10-formyltetrahydrofolate(2-) + ADP + phosphate  (intracellular)
   Genes: CAURI_RS06565 [cauri_1257] or purN [cauri_0809] or purH [cauri_0810] or purT [cauri_2294] or MetaCyc_GMCS_1498_MONOMER

20. 10-Formyltetrahydrofolate amidohydrolase, EC 3.5.1.10
   H2O + 10-formyltetrahydrofolate(2-) <=> H(+) + formate + (6S)-5,6,7,8-tetrahydrofolate  (intracellular)

21. 5,6,7,8-tetrahydrofolate:NAD+ oxidoreductase, EC 1.5.1.3
   2 H(+) + 2 NADH(2-) + folate <=> (6S)-5,6,7,8-tetrahydrofolate + 2 NAD(+)  (intracellular)
   Genes: CAURI_RS04190 [cauri_0791]

22. 5,10-methylenetetrahydrofolate:NAD+ oxidoreductase, EC 1.5.1.15, 1.5.1.5
   (6R)-5,10-methylenetetrahydrofolate + NAD(+) <=> NADH(2-) + (6R)-5,10-methenyltetrahydrofolate  (intracellular)
   Genes: CAURI_RS02735 [cauri_0510] or MetaCyc_GMCS_1237_MONOMER

23. 5,10-methylenetetrahydrofolate:NADP+ oxidoreductase, EC 1.5.1.5
   (6R)-5,10-methylenetetrahydrofolate + NADP(+) <=> (6R)-5,10-methenyltetrahydrofolate + NADPH  (intracellular)
   Genes: CAURI_RS02735 [cauri_0510] or MetaCyc_GMCS_1237_MONOMER

24. 5-Formyltetrahydrofolate cyclo-ligase (ADP-forming), EC 6.3.3.2
   H(+) + ATP + 5-Formyltetrahydrofolate <=> H(+) + (6R)-5,10-methenyltetrahydrofolate + ADP + phosphate  (intracellular)
   Genes: CAURI_RS04395 [cauri_0832]

25. S-Aminomethyldihydrolipoylprotein:(6S)-tetrahydrofolate aminomethyltransferase (ammonia-forming), EC 2.1.2.10
   H2O + (6R)-5,10-methenyltetrahydrofolate <=> H(+) + 5-Formyltetrahydrofolate  (intracellular)
   Genes: gcvT [cauri_1714]

26. 5,6,7,8-tetrahydrofolate:NADP+ oxidoreductase, EC 1.5.1.3
   2 H(+) + 2 NADPH + folate <=> 2 NADP(+) + (6S)-5,6,7,8-tetrahydrofolate  (intracellular)
   Genes: CAURI_RS04190 [cauri_0791]

27. 5-Formiminotetrahydrofolate:L-glutamate N-formiminotransferase, EC 2.1.2.5, 4.3.1.4
   L-glutamate + 5-formimidoyltetrahydrofolate(2-) <=> N-formimidoyl-L-glutamate(1-) + (6S)-5,6,7,8-tetrahydrofolate  (intracellular)
   Genes: hutG [cauri_1019]

28. 5,10-Methylenetetrahydrofolate:D-alanine 2-hydroxymethyltransferase, EC 2.1.2.7
   D-alanine zwitterion + (6R)-5,10-methylenetetrahydrofolate + H2O <=> 2-methylserine zwitterion + (6S)-5,6,7,8-tetrahydrofolate  (intracellular)
   Genes: glyA [cauri_0929] or gcvT [cauri_1714]

Genes: purN, purT, purH, CAURI_RS06565, MetaCyc_GMCS_1567_MONOMER, MetaCyc_GMCS_605_MONOMER, MetaCyc_GMCS_604_MONOMER, thyX, MetaCyc_GMCS_477_MONOMER, CAURI_RS04195, MetaCyc_GMCS_2359_MONOMER, MetaCyc_GMCS_2438_MONOMER, glyA, gcvT, MetaCyc_GMCS_1808_MONOMER, MetaCyc_GMCS_899_MONOMER, CAURI_RS04190, MetaCyc_GMCS_2439_MONOMER, CAURI_RS00250, MetaCyc_GMCS_2191_MONOMER, CAURI_RS02735, MetaCyc_GMCS_1237_MONOMER, CAURI_RS04395, fmt, CAURI_RS10425, MetaCyc_GMCS_1498_MONOMER, hutG, metE, mmuM, CAURI_RS08570

Subsystem: One carbon pool by folate